One subsystem of 1307444.5 (emmamglass/PATHGENN), a genome-scale metabolic model of Fusobacterium hwasookii ChDC F300: 4 reactions and 5 genes.
The model file names no subsystems; reactions are grouped by the subsystem or pathway that their identifiers have in BiGG, VMH, KEGG or MetaCyc, so a group may be only a fragment of its pathway.
The model names genes by KEGG entries, such as rsc:RCFBP_11121. These are probably homologs, not this organism's own genes.

1. 4-Carboxymuconolactone carboxy-lyase, EC 4.1.1.44
   4-Carboxymuconolactone + H+ -> 3-oxoadipate-enol-lactone + CO2  (cytosol)
   Genes: rsc:RCFBP_11121 or vbc:C5Q97_18630

2. 2,5-Dihydro-5-oxofuran-2-acetate lyase (decyclizing), EC 5.5.1.1
   cis,cis-Muconate + H+ <-> (+)-Muconolactone  (cytosol)
   Genes: rer:RER_54220

3. (S)-3-Hydroxybutanoyl-CoA:NADP+ oxidoreductase, EC 1.1.1.157
   NADPH + H+ + Acetoacetyl-CoA <-> NADP + (S)-3-Hydroxybutyryl-CoA  (cytosol)
   Genes: fhw:RN87_08035

4. Glutaconyl Coenzyme A Decarboxylase, EC 4.1.1.70, 7.2.4.e
   Glutaconyl-1-CoA + H+ -> CO2 + Crotonyl-CoA  (cytosol)
   Genes: fhw:RN87_11195

Genes: rsc:RCFBP_11121, vbc:C5Q97_18630, rer:RER_54220, fhw:RN87_08035, fhw:RN87_11195

Subsystem: Benzoate degradation